D-Alanine metabolism in Erysipelotrichaceae bacterium 3_1_53
Subsystem of 658659.0 (lanl/friendlyNets), a genome-scale metabolic model of Erysipelotrichaceae bacterium 3_1_53. It holds 3 reactions and 6 genes.
The model file names no subsystems; reactions are grouped by the subsystem or pathway that their identifiers have in BiGG, VMH, KEGG or MetaCyc, so a group may be only a fragment of its pathway.

1. alanine racemase (rxn00283_c0), EC 5.1.1.1
   L-Alanine <=> D-Alanine  (cytosol)
   Genes: EFP62191.1 or EFP60698.1 or EFP60241.1

2. D-Alanine:2-oxoglutarate aminotransferase (rxn00849_c0), EC 2.6.1.21
   D-Alanine + 2-Oxoglutarate <=> D-Glutamate + Pyruvate  (cytosol)
   Genes: EFP62190.1 or EFP61731.1

3. D-AlanineD-Alanine ligase (ADP-forming) (rxn00851_c0), EC 6.3.2.4
   ATP + 2 D-Alanine => ADP + Phosphate + H+ + Ala-Ala  (cytosol)
   Genes: EFP63173.1